AA4 (Toepfer-Lab/C7-maize-syncom): Transport, Inner Membrane (part 1 of 3)
Organism: an organism or community that the file does not name
360 reactions and 338 genes.
The model file names no subsystems; reactions are grouped by the subsystem or pathway that their identifiers have in BiGG, VMH, KEGG or MetaCyc, so a group may be only a fragment of its pathway.

reaction | equation | compartment | EC | gene rule | PMID
12DGR120tipp: 1,2 diacylglycerol transport via flipping (periplasm to cytoplasm, n-C12:0) | 1,2-Diacyl-sn-glycerol (didodecanoyl, n-C12:0) [periplasm] → 1,2-Diacyl-sn-glycerol (didodecanoyl, n-C12:0) [cytosol] | several | - | - | -
12DGR140tipp: 1,2 diacylglycerol transport via flipping (periplasm to cytoplasm, n-C14:0) | 1,2-Diacyl-sn-glycerol (ditetradecanoyl, n-C14:0) [periplasm] → 1,2-Diacyl-sn-glycerol (ditetradecanoyl, n-C14:0) [cytosol] | several | - | - | -
12DGR141tipp: 1,2 diacylglycerol transport via flipping (periplasm to cytoplasm, n-C14:1) | 1,2-Diacyl-sn-glycerol (ditetradec-7-enoyl, n-C14:1) [periplasm] → 1,2-Diacyl-sn-glycerol (ditetradec-7-enoyl, n-C14:1) [cytosol] | several | - | - | -
12DGR161tipp: 1,2 diacylglycerol transport via flipping (periplasm to cytoplasm, n-C16:1) | 1,2-Diacyl-sn-glycerol (dihexadec-9-enoyl, n-C16:1) [periplasm] → 1,2-Diacyl-sn-glycerol (dihexadec-9-enoyl, n-C16:1) [cytosol] | several | - | - | -
12DGR180tipp: 1,2 diacylglycerol transport via flipping (periplasm to cytoplasm, n-C18:0) | 1,2-Diacyl-sn-glycerol (dioctadecanoyl, n-C18:0) [periplasm] → 1,2-Diacyl-sn-glycerol (dioctadecanoyl, n-C18:0) [cytosol] | several | - | - | -
14GLUCANabcpp: 1,4-alpha-D-glucan transport via ABC system (periplasm) | 1,4-alpha-D-glucan [periplasm] + ATP [cytosol] + H2O [cytosol] → 1,4-alpha-D-glucan [cytosol] + ADP [cytosol] + H+ [cytosol] + Phosphate [cytosol] | several | - | (WP_014168193.1 and WP_020882849.1 and WP_032681288.1) or (WP_014168193.1 and WP_014168196.1 and WP_020882849.1 and WP_020882850.1) | -
25DKGLCNt2rpp: 2 5 diketo D gluconate transport via proton symport  reversible  periplasm | 2,5-diketo-D-gluconate [periplasm] + H+ [periplasm] → 2,5-diketo-D-gluconate [cytosol] + H+ [cytosol] | several | - | - | -
2AGPA160tipp: 2-Acyl-sn-glycero-3-phosphatidate (n-C16:0) transporter via facilitated diffusion (periplasm) | 2-hexadecanoyl-sn-glycerol 3-phosphate [periplasm] → 2-hexadecanoyl-sn-glycerol 3-phosphate [cytosol] | several | - | WP_025203340.1 | -
2AGPA161tipp: 2-Acyl-sn-glycero-3-phosphatidate (n-C16:1) transporter via facilitated diffusion (periplasm) | 2-hexadec-9-enoyl-sn-glycerol 3-phosphate [periplasm] → 2-hexadec-9-enoyl-sn-glycerol 3-phosphate [cytosol] | several | - | WP_025203340.1 | -
2AGPA181tipp: 2-Acyl-sn-glycero-3-phosphatidate (n-C18:1) transporter via facilitated diffusion (periplasm) | 2-octadec-11-enoyl-sn-glycerol 3-phosphate [periplasm] → 2-octadec-11-enoyl-sn-glycerol 3-phosphate [cytosol] | several | - | WP_025203340.1 | -
2AGPE120tipp: 2-Acyl-sn-glycero-3-phosphoethanolamine (n-C12:0) transporter via facilitated diffusion (periplasm) | 2-Acyl-sn-glycero-3-phosphoethanolamine (n-C12:0) [periplasm] → 2-Acyl-sn-glycero-3-phosphoethanolamine (n-C12:0) [cytosol] | several | - | WP_025203340.1 | -
2AGPE140tipp: 2-Acyl-sn-glycero-3-phosphoethanolamine (n-C14:0) transporter via facilitated diffusion (periplasm) | 2-Acyl-sn-glycero-3-phosphoethanolamine (n-C14:0) [periplasm] → 2-Acyl-sn-glycero-3-phosphoethanolamine (n-C14:0) [cytosol] | several | - | WP_025203340.1 | -
2AGPE141tipp: 2-Acyl-sn-glycero-3-phosphoethanolamine (n-C14:1) transporter via facilitated diffusion (periplasm) | 2-Acyl-sn-glycero-3-phosphoethanolamine (n-C14:1) [periplasm] → 2-Acyl-sn-glycero-3-phosphoethanolamine (n-C14:1) [cytosol] | several | - | WP_025203340.1 | -
2AGPE160tipp: 2-Acyl-sn-glycero-3-phosphoethanolamine (n-C16:0) transporter via facilitated diffusion (periplasm) | 2-Acyl-sn-glycero-3-phosphoethanolamine (n-C16:0) [periplasm] → 2-Acyl-sn-glycero-3-phosphoethanolamine (n-C16:0) [cytosol] | several | - | WP_025203340.1 | -
2AGPE161tipp: 2-Acyl-sn-glycero-3-phosphoethanolamine (n-C16:1) transporter via facilitated diffusion (periplasm) | 2-Acyl-sn-glycero-3-phosphoethanolamine (n-C16:1) [periplasm] → 2-Acyl-sn-glycero-3-phosphoethanolamine (n-C16:1) [cytosol] | several | - | WP_025203340.1 | -
2AGPE180tipp: 2-Acyl-sn-glycero-3-phosphoethanolamine (n-C18:0) transporter via facilitated diffusion (periplasm) | 2-Acyl-sn-glycero-3-phosphoethanolamine (n-C18:0) [periplasm] → 2-Acyl-sn-glycero-3-phosphoethanolamine (n-C18:0) [cytosol] | several | - | WP_025203340.1 | -
2AGPE181tipp: 2-Acyl-sn-glycero-3-phosphoethanolamine (n-C18:1) transporter via facilitated diffusion (periplasm) | 2-Acyl-sn-glycero-3-phosphoethanolamine (n-C18:1) [periplasm] → 2-Acyl-sn-glycero-3-phosphoethanolamine (n-C18:1) [cytosol] | several | - | WP_025203340.1 | -
2AGPG120tipp: 2-Acyl-sn-glycero-3-phosphoglycerol (n-C12:0) transporter via facilitated diffusion (periplasm) | 2-Acyl-sn-glycero-3-phosphoglycerol (n-C12:0) [periplasm] → 2-Acyl-sn-glycero-3-phosphoglycerol (n-C12:0) [cytosol] | several | - | WP_025203340.1 | -
2AGPG140tipp: 2-Acyl-sn-glycero-3-phosphoglycerol (n-C14:0) transporter via facilitated diffusion (periplasm) | 2-Acyl-sn-glycero-3-phosphoglycerol (n-C14:0) [periplasm] → 2-Acyl-sn-glycero-3-phosphoglycerol (n-C14:0) [cytosol] | several | - | WP_025203340.1 | -
2AGPG141tipp: 2-Acyl-sn-glycero-3-phosphoglycerol (n-C14:1) transporter via facilitated diffusion (periplasm) | 2-Acyl-sn-glycero-3-phosphoglycerol (n-C14:1) [periplasm] → 2-Acyl-sn-glycero-3-phosphoglycerol (n-C14:1) [cytosol] | several | - | WP_025203340.1 | -
2AGPG160tipp: 2-Acyl-sn-glycero-3-phosphoglycerol (n-C16:0) transporter via facilitated diffusion (periplasm) | 2-Acyl-sn-glycero-3-phosphoglycerol (n-C16:0) [periplasm] → 2-Acyl-sn-glycero-3-phosphoglycerol (n-C16:0) [cytosol] | several | - | WP_025203340.1 | -
2AGPG161tipp: 2-Acyl-sn-glycero-3-phosphoglycerol (n-C16:1) transporter via facilitated diffusion (periplasm) | 2-Acyl-sn-glycero-3-phosphoglycerol (n-C16:1) [periplasm] → 2-Acyl-sn-glycero-3-phosphoglycerol (n-C16:1) [cytosol] | several | - | WP_025203340.1 | -
2AGPG180tipp: 2-Acyl-sn-glycero-3-phosphoglycerol (n-C18:0) transporter via facilitated diffusion (periplasm) | 2-Acyl-sn-glycero-3-phosphoglycerol (n-C18:0) [periplasm] → 2-Acyl-sn-glycero-3-phosphoglycerol (n-C18:0) [cytosol] | several | - | WP_025203340.1 | -
2AGPG181tipp: 2-Acyl-sn-glycero-3-phosphoglycerol (n-C18:1) transporter via facilitated diffusion (periplasm) | 2-Acyl-sn-glycero-3-phosphoglycerol (n-C18:1) [periplasm] → 2-Acyl-sn-glycero-3-phosphoglycerol (n-C18:1) [cytosol] | several | - | WP_025203340.1 | -
2DHGLCNkt_tpp: 2 ketogluconate transporter | 2-Dehydro-D-gluconate [periplasm] + H+ [periplasm] → 2-Dehydro-D-gluconate [cytosol] + H+ [cytosol] | several | - | WP_020882640.1 | -
2PGt6pp: D Glycerate 2 phosphate phosphate antiporter periplasm | D-Glycerate 2-phosphate [periplasm] + Phosphate [cytosol] → D-Glycerate 2-phosphate [cytosol] + Phosphate [periplasm] | several | - | - | -
4ABZGLUtr: P-aminobenzoyl glutamate:H+ symporter | 4-aminobenzoyl-glutamate [periplasm] + H+ [periplasm] → 4-aminobenzoyl-glutamate [cytosol] + H+ [cytosol] | several | - | WP_020884305.1 | -
4HOXPACt2pp: 4 hydroxyphenylacetate transport in via proton symport periplasm | 4-Hydroxyphenylacetate [periplasm] + H+ [periplasm] → 4-Hydroxyphenylacetate [cytosol] + H+ [cytosol] | several | - | WP_020885310.1 | -
4HOXPACt2pp_1: 4 hydroxyphenylacetate transport in via proton symport periplasm | 4 Hydroxyphenylacetic acid C8H8O3 [periplasm] + H+ [periplasm] → 4 Hydroxyphenylacetic acid C8H8O3 [cytosol] + H+ [cytosol] | several | - | - | -
4HTHRtrpp: 4-hydroxy-L-threonine transport | 4-Hydroxy-L-threonine [periplasm] + H+ [periplasm] → 4-Hydroxy-L-threonine [cytosol] + H+ [cytosol] | several | - | WP_014171741.1 | -
5DGLCNt2rpp: 5-Dehydro-D-gluconate transport via proton symport, reversible (periplasm) | 5-Dehydro-D-gluconate [periplasm] + H+ [periplasm] → 5-Dehydro-D-gluconate [cytosol] + H+ [cytosol] | several | - | WP_014167979.1 | -
ACACt2pp: Acetoacetate transport via proton symport  (periplasm) | Acetoacetate [periplasm] + H+ [periplasm] → Acetoacetate [cytosol] + H+ [cytosol] | several | - | - | -
ACALDtpp: Acetaldehyde reversible transport (periplasm) | Acetaldehyde [periplasm] ⇌ Acetaldehyde [cytosol] | several | - | none (spontaneous) | -
ACGAptspp: N-Acetyl-D-glucosamine transport via PEP:Pyr PTS  (periplasm) | N-Acetyl-D-glucosamine [periplasm] + Phosphoenolpyruvate [cytosol] → N-Acetyl-D-glucosamine 6-phosphate [cytosol] + Pyruvate [cytosol] | several | - | WP_000487600.1 or (WP_000487600.1 and WP_003861316.1 and WP_079231179.1) or (WP_000487600.1 and WP_032677692.1 and WP_049023279.1) or (WP_000487600.1 and WP_003861316.1 and WP_014169582.1 and WP_049023279.1) | -
ACMANAptspp: N-acetyl-D-mannosamine transport via PTS  (periplasm) | N-Acetyl-D-mannosamine [periplasm] + Phosphoenolpyruvate [cytosol] → N-Acetyl-D-mannosamine 6-phosphate [cytosol] + Pyruvate [cytosol] | several | - | (WP_000487600.1 and WP_014170598.1) or (WP_000487600.1 and WP_006810994.1 and WP_014170598.1 and WP_014170599.1 and WP_049023279.1) | -
ACMUMptspp: N-acetylmuramate transport via PEP:Pyr PTS (periplasm) | N-Acetylmuramate [periplasm] + Phosphoenolpyruvate [cytosol] → N-acetylmuramate 6-phosphate [cytosol] + Pyruvate [cytosol] | several | - | WP_000487600.1 and WP_003861316.1 and WP_049023279.1 | -
ACNAMt2pp: N-acetylneuraminate proton symport (periplasm) | N-Acetylneuraminate [periplasm] + H+ [periplasm] → N-Acetylneuraminate [cytosol] + H+ [cytosol] | several | - | WP_040017661.1 | -
ACONCtupp: Cisaconitate transport periplasm | Cis-Aconitate [periplasm] → Cis-Aconitate [cytosol] | several | - | WP_014170977.1 and WP_014170979.1 and WP_020883153.1 | -
ACSERtpp: O-Acetyl-L-serine export via facilitated transport | O-Acetyl-L-serine [cytosol] → O-Acetyl-L-serine [periplasm] | several | - | WP_020884160.1 or WP_063214477.1 | -
ACt2rpp: Acetate reversible transport via proton symport (periplasm) | Acetate [periplasm] + H+ [periplasm] → Acetate [cytosol] + H+ [cytosol] | several | - | WP_020882542.1 | -
ACt4pp: Na+/Acetate symport (periplasm) | Acetate [periplasm] + Sodium [periplasm] → Acetate [cytosol] + Sodium [cytosol] | several | - | WP_014168232.1 | -
ADEt2rpp: Adenine transport via proton symport (reversible) (periplasm) | Adenine [periplasm] + H+ [periplasm] → Adenine [cytosol] + H+ [cytosol] | several | - | WP_025202716.1 or WP_032679316.1 or WP_079231865.1 | -
ADNt2pp: Adenosine transport in via proton symport (periplasm) | Adenosine [periplasm] + H+ [periplasm] → Adenosine [cytosol] + H+ [cytosol] | several | - | WP_014169507.1 or WP_014171069.1 or WP_020883685.1 | -
AEPabcpp: AEP transport via ABC system periplasm | 2-Aminoethylphosphonate [periplasm] + ATP [cytosol] + H2O [cytosol] → 2-Aminoethylphosphonate [cytosol] + ADP [cytosol] + H+ [cytosol] + Phosphate [cytosol] | several | - | WP_025206369.1 or WP_049023251.1 | -
AKGt2rpp: 2-oxoglutarate reversible transport via symport (periplasm) | 2-Oxoglutarate [periplasm] + H+ [periplasm] → 2-Oxoglutarate [cytosol] + H+ [cytosol] | several | - | WP_079231767.1 | -
ALAALAabcpp: D-alanyl-D-alanine (DalaDala) transport via ABC system (periplasm) | D-Alanyl-D-alanine [periplasm] + ATP [cytosol] + H2O [cytosol] → ADP [cytosol] + D-Alanyl-D-alanine [cytosol] + H+ [cytosol] + Phosphate [cytosol] | several | - | (WP_014168145.1 and WP_014168148.1 and WP_020882631.1 and WP_040018429.1) or (WP_014170162.1 and WP_020884089.1 and WP_020884090.1 and WP_049022374.1) or (WP_020882795.1 and WP_032681617.1 and WP_063156370.1 and WP_079231384.1) or (WP_020884089.1 and WP_020884090.1 and WP_049022374.1 and WP_079231009.1) or (WP_014168145.1 and WP_014168148.1 and WP_020882631.1 and WP_020882632.1 and WP_040018429.1) or (WP_014170162.1 and WP_020884089.1 and WP_020884090.1 and WP_049022374.1 and WP_079231009.1) or (WP_020882795.1 and WP_032681617.1 and WP_063156370.1 and WP_079231356.1 and WP_079231384.1) | -
ALLTNt2rpp: Allantoin transport in via proton symport (periplasm) | Allantoin [periplasm] + H+ [periplasm] → Allantoin [cytosol] + H+ [cytosol] | several | - | WP_079231186.1 | -
ALLabcpp: D-allose transport via ABC system (periplasm) | D-Allose [periplasm] + ATP [cytosol] + H2O [cytosol] → ADP [cytosol] + D-Allose [cytosol] + H+ [cytosol] + Phosphate [cytosol] | several | - | WP_025206373.1 and WP_044857668.1 and WP_079231496.1 | -
ARBTptspp: Arbutin transport via PEP:Pyr PTS (periplasm) | Arbutin [periplasm] + Phosphoenolpyruvate [cytosol] → Arbutin 6-phosphate [cytosol] + Pyruvate [cytosol] | several | - | (WP_000487600.1 and WP_049023279.1) or (WP_000487600.1 and WP_049023279.1 and WP_079231731.1) or (WP_000487600.1 and WP_049023279.1 and WP_079231732.1) | -
ASCBptspp: L-ascorbate transport via PEP:Pyr PTS (periplasm) | L-Ascorbate [periplasm] + Phosphoenolpyruvate [cytosol] → L-ascorbate-6-phosphate [cytosol] + Pyruvate [cytosol] | several | - | (WP_000487600.1 and WP_014168329.1 and WP_014168330.1 and WP_049023279.1) or (WP_000487600.1 and WP_014168329.1 and WP_014168330.1 and WP_025206247.1 and WP_049023279.1) | -
ASNt2rpp: L-asparagine reversible transport via proton symport (periplasm) | L-Asparagine [periplasm] + H+ [periplasm] → L-Asparagine [cytosol] + H+ [cytosol] | several | - | WP_079230995.1 | -
ASO3t8pp: Arsenite efflux via ATP hydrolysis (periplasm) | Arsenite [cytosol] + ATP [cytosol] + H2O [cytosol] → ADP [cytosol] + Arsenite [periplasm] + H+ [cytosol] + Phosphate [cytosol] | several | 3.6.3.16 | WP_020884876.1 | -
ASO4rt2rpp: Arsenate reversible transport via symport (periplasm) | Arsenate [periplasm] + H+ [periplasm] → Arsenate [cytosol] + H+ [cytosol] | several | - | - | -
ASPabcpp: L-aspartate transport via ABC system (periplasm) | L-Aspartate [periplasm] + ATP [cytosol] + H2O [cytosol] → ADP [cytosol] + L-Aspartate [cytosol] + H+ [cytosol] + Phosphate [cytosol] | several | 3.6.3.21 | WP_079231125.1 or (WP_014169127.1 and WP_014169128.1 and WP_020884992.1) or (WP_014169127.1 and WP_014169128.1 and WP_020884991.1 and WP_020884992.1) or (WP_014171877.1 and WP_014171880.1 and WP_079231626.1 and WP_079231627.1) | -
ASPtpp: L-aspartate uptake via facillitated diffusion | L-Aspartate [periplasm] ⇌ L-Aspartate [cytosol] | several | - | WP_079230886.1 | -
SUCASPtpp: Succinate:aspartate antiporter (periplasm) | L-Aspartate [periplasm] + Succinate [cytosol] ⇌ L-Aspartate [cytosol] + Succinate [periplasm] | several | - | WP_020885003.1 or WP_079230839.1 | -
SUCCt1pp: Succinate transport via diffusion in (periplasm) | Succinate [periplasm] ⇌ Succinate [cytosol] | several | - | WP_079230886.1 | -
SUCFUMtpp: Succinate:fumarate antiporter (periplasm) | Fumarate [periplasm] + Succinate [cytosol] ⇌ Fumarate [cytosol] + Succinate [periplasm] | several | - | WP_006178930.1 or WP_020885003.1 or WP_079230839.1 | -
FUMt1pp: Fumarate transport via diffusion in (periplasm) | Fumarate [periplasm] ⇌ Fumarate [cytosol] | several | - | WP_079230886.1 | -
SUCCt2_2pp: Succinate transport via proton symport (2 H) (periplasm) | 2 H+ [periplasm] + Succinate [periplasm] → 2 H+ [cytosol] + Succinate [cytosol] | several | - | WP_014172087.1 or WP_020882542.1 | -
SUCMALtpp: Succinate:malate antiporter (periplasm) | L-Malate [periplasm] + Succinate [cytosol] ⇌ L-Malate [cytosol] + Succinate [periplasm] | several | - | WP_020885003.1 or WP_079230839.1 | -
SUCCt2_3pp: Succintate transport via proton symport (3 H) (periplasm) | 3 H+ [periplasm] + Succinate [periplasm] → 3 H+ [cytosol] + Succinate [cytosol] | several | - | WP_006178930.1 or WP_079230839.1 | -
SUCTARTtpp: Succinate:D-tartrate antiporter (periplasm) | Succinate [cytosol] + D-tartrate [periplasm] ⇌ Succinate [periplasm] + D-tartrate [cytosol] | several | - | WP_079230839.1 | -
TARTRt7pp: Tartrate/succinate antiporter (periplasm) | Succinate [cytosol] + L-tartrate [periplasm] ⇌ Succinate [periplasm] + L-tartrate [cytosol] | several | - | WP_072126457.1 | -
ASPt2_2pp: Aspartate transport via proton symport (2 H) (periplasm) | L-Aspartate [periplasm] + 2 H+ [periplasm] → L-Aspartate [cytosol] + 2 H+ [cytosol] | several | - | WP_014172087.1 | -
ASPt2_3pp: L-asparate transport via proton symport (3 H) (periplasm) | L-Aspartate [periplasm] + 3 H+ [periplasm] → L-Aspartate [cytosol] + 3 H+ [cytosol] | several | - | WP_006178930.1 or WP_079230839.1 | -
ASPt2pp: L-aspartate transport in via proton symport (periplasm) | L-Aspartate [periplasm] + H+ [periplasm] → L-Aspartate [cytosol] + H+ [cytosol] | several | - | WP_013095082.1 | -
BALAt2pp: Beta-alanine transport in via proton symport (periplasm) | Beta-Alanine [periplasm] + H+ [periplasm] → Beta-Alanine [cytosol] + H+ [cytosol] | several | - | WP_014168338.1 or WP_047954813.1 | -
BCT1_syn: Bicarbonate transport via ABC system (periplasm) | ATP [cytosol] + H2O [cytosol] + Bicarbonate [periplasm] → ADP [cytosol] + H+ [cytosol] + Bicarbonate [cytosol] + Phosphate [cytosol] | several | - | WP_014169870.1 and WP_014170482.1 and WP_050736926.1 | -
BHBtpp: Transport of (r)-3-hydroxybutanoate [extraorganism-cytosol](passive) | (R)-3-Hydroxybutanoate [periplasm] + H+ [periplasm] → (R)-3-Hydroxybutanoate [cytosol] + H+ [cytosol] | several | - | WP_202815532.1 | -
RHA40tpp: R 3 Hydroxy acid transport diffusion C40   periplasm | (R)-3-Hydroxybutanoate [periplasm] ⇌ (R)-3-Hydroxybutanoate [cytosol] | several | - | - | -
BTDDtpp: Butanediol  pasive diffusion | R R 2 3 Butanediol [periplasm] ⇌ R R 2 3 Butanediol [cytosol] | several | - | - | -
BUTSO3abcpp: Butanesulfonate transport via ABC system (periplasm) | ATP [cytosol] + Butanesulfonate [periplasm] + H2O [cytosol] → ADP [cytosol] + Butanesulfonate [cytosol] + H+ [cytosol] + Phosphate [cytosol] | several | - | WP_014169870.1 or WP_068794566.1 or WP_079231205.1 or (WP_025204544.1 and WP_079231205.1) or (WP_063156193.1 and WP_079231205.1) or (WP_014168800.1 and WP_014168801.1 and WP_014168802.1) or (WP_025204544.1 and WP_063156193.1 and WP_079231205.1) | -
BUTt2rpp: Butyrate transport via proton symport, reversible (periplasm) | Butyrate (n-C4:0) [periplasm] + H+ [periplasm] → Butyrate (n-C4:0) [cytosol] + H+ [cytosol] | several | - | - | -
BZt2_pp: Benzoate transport in via proton symport  2H | Benzoate [periplasm] + 2 H+ [periplasm] → Benzoate [cytosol] + 2 H+ [cytosol] | several | - | - | -
CA2abcpp: Calcium transport via ABC system (periplasm) | ATP [cytosol] + Calcium [periplasm] + H2O [cytosol] → ADP [cytosol] + Calcium [cytosol] + H+ [cytosol] + Phosphate [cytosol] | several | 3.6.3.8 | WP_079231335.1 | -
CD2t4pp: Cadmium (Cd+2) transport out via proton antiport (periplasm) | Cadmium [cytosol] + H+ [periplasm] + Potassium [periplasm] → Cadmium [periplasm] + H+ [cytosol] + Potassium [cytosol] | several | - | WP_079231068.1 | -
CELBpts: Cellobiose transport via PEPPyr PTS | Phosphoenolpyruvate [cytosol] + Cellobiose [extracellular space] → Pyruvate [cytosol] + 6-Phospho-beta-D-glucosyl-(1,4)-D-glucose [cytosol] | several | - | WP_014830072.1 or (WP_000487600.1 and WP_049023279.1 and WP_079231732.1) or (WP_003861872.1 and WP_014171124.1 and WP_014171450.1) or (WP_003861872.1 and WP_014171450.1 and WP_014171497.1 and WP_020883770.1) or (WP_000487600.1 and WP_008500676.1 and WP_014169674.1 and WP_020884417.1 and WP_049023279.1) | -
CGLYabcpp: L-Cysteinylglycine (Cys-Gly) transport via ABC system (periplasm) | ATP [cytosol] + Cys Gly [periplasm] + H2O [cytosol] → ADP [cytosol] + Cys Gly [cytosol] + H+ [cytosol] + Phosphate [cytosol] | several | - | (WP_014168145.1 and WP_014168148.1 and WP_020882631.1 and WP_040018429.1) or (WP_020882795.1 and WP_032681617.1 and WP_063156370.1 and WP_079231384.1) or (WP_014168145.1 and WP_014168148.1 and WP_020882631.1 and WP_020882632.1 and WP_040018429.1) or (WP_020882795.1 and WP_032681617.1 and WP_063156370.1 and WP_079231356.1 and WP_079231384.1) | -
CHTBSptspp: Chitobiose transport via PEP:Pyr PTS (periplasm) | N,N'-diacetylchitobiose [periplasm] + Phosphoenolpyruvate [cytosol] → Diacetylchitobiose-6-phosphate [cytosol] + Pyruvate [cytosol] | several | - | WP_049023279.1 or (WP_000487600.1 and WP_008500676.1 and WP_014169674.1 and WP_020884417.1 and WP_049023279.1) | -
CITt_kt: Citrate proton symport periplasm | Citrate [periplasm] + H+ [periplasm] → Citrate [cytosol] + H+ [cytosol] | several | - | WP_020883317.1 | -
CITtupp: Citrate transport periplasm | Citrate [periplasm] → Citrate [cytosol] | several | - | WP_014170977.1 and WP_014170979.1 and WP_020883153.1 | -
CMt2ppi: Chloramphenicol transport via diffusion  periplasm to cytosol | Chloramphenicol [periplasm] → Chloramphenicol [cytosol] | several | - | - | -
CO2tpp: CO2 transporter via diffusion (periplasm) | CO2 [periplasm] ⇌ CO2 [cytosol] | several | - | none (spontaneous) | -
COBALTt4pp: Cobalt transport out via proton antiporter (periplasm) | Co2+ [cytosol] + H+ [periplasm] + Potassium [periplasm] → Co2+ [periplasm] + H+ [cytosol] + Potassium [cytosol] | several | - | WP_079231068.1 | -
CRNabcpp: L-carnitine transport via ABC system (periplasm) | ATP [cytosol] + L-Carnitine [periplasm] + H2O [cytosol] → ADP [cytosol] + L-Carnitine [cytosol] + H+ [cytosol] + Phosphate [cytosol] | several | - | (WP_020883862.1 and WP_079231740.1) or (WP_014169860.1 and WP_079231099.1 and WP_079231100.1) or (WP_014171321.1 and WP_020883862.1 and WP_079231740.1) or (WP_032681133.1 and WP_079231099.1 and WP_079231100.1) | -
CRNt2rpp: L-carnitine outward transport (H+ antiport) | L-Carnitine [periplasm] + H+ [periplasm] → L-Carnitine [cytosol] + H+ [cytosol] | several | - | WP_020882807.1 or WP_032681686.1 | -
CTBTabcpp: Crotonobetaine transport via ABC system (periplasm) | ATP [cytosol] + Crotonobetaine [periplasm] + H2O [cytosol] → ADP [cytosol] + Crotonobetaine [cytosol] + H+ [cytosol] + Phosphate [cytosol] | several | - | (WP_020883862.1 and WP_079231740.1) or (WP_014171321.1 and WP_020883862.1 and WP_079231740.1) | -
CTBTt2rpp: Cronobetaine outward transport (H+ antiport) | Crotonobetaine [periplasm] + H+ [periplasm] ⇌ Crotonobetaine [cytosol] + H+ [cytosol] | several | - | WP_020882807.1 or WP_032681686.1 | -
CYANt2pp: Cyanate transport via proton symport  periplasm | Hydrogen cyanide [periplasm] + H+ [periplasm] → Hydrogen cyanide [cytosol] + H+ [cytosol] | several | - | WP_014169631.1 | -
CYTDt2pp: Cytidine transport in via proton symport (periplasm) | Cytidine [periplasm] + H+ [periplasm] → Cytidine [cytosol] + H+ [cytosol] | several | - | WP_014171069.1 or WP_020883685.1 | -
DADNt2pp: Deoxyadenosine transport in via proton symport (periplasm) | Deoxyadenosine [periplasm] + H+ [periplasm] → Deoxyadenosine [cytosol] + H+ [cytosol] | several | - | WP_014169507.1 or WP_014171069.1 or WP_020883685.1 | -
DALAabcpp: D-alanine transport via ABC peptide transporter | D-Alanine [periplasm] + ATP [cytosol] + H2O [cytosol] → ADP [cytosol] + D-Alanine [cytosol] + H+ [cytosol] + Phosphate [cytosol] | several | - | WP_014170700.1 and WP_014170701.1 and WP_020883360.1 and WP_020883361.1 and WP_025203827.1 | -
DALAt2pp: D-alanine transport in via proton symport (periplasm) | D-Alanine [periplasm] + H+ [periplasm] → D-Alanine [cytosol] + H+ [cytosol] | several | - | WP_014168338.1 or WP_047954813.1 | -
DAPabcpp: M-diaminopimelic acid ABC transport (periplasm) | Meso-2,6-Diaminoheptanedioate [periplasm] + ATP [cytosol] + H2O [cytosol] → Meso-2,6-Diaminoheptanedioate [cytosol] + ADP [cytosol] + H+ [cytosol] + Phosphate [cytosol] | several | - | WP_020883350.1 | -
DCYTt2pp: Deoxycytidine transport in via proton symport (periplasm) | Deoxycytidine [periplasm] + H+ [periplasm] → Deoxycytidine [cytosol] + H+ [cytosol] | several | - | WP_014169507.1 or WP_014171069.1 or WP_020883685.1 | -
DDGLCNt2rpp: 2-dehydro-3-deoxy-D-gluconate transport via proton symport, reversible (periplasm) | 2-Dehydro-3-deoxy-D-gluconate [periplasm] + H+ [periplasm] → 2-Dehydro-3-deoxy-D-gluconate [cytosol] + H+ [cytosol] | several | - | WP_014168273.1 | -
DGSNt2pp: Deoxyguanosine transport in via proton symport (periplasm) | Deoxyguanosine [periplasm] + H+ [periplasm] → Deoxyguanosine [cytosol] + H+ [cytosol] | several | - | WP_020883685.1 | -
DINSt2pp: Deoxyinosine transport in via proton symport (periplasm) | Deoxyinosine [periplasm] + H+ [periplasm] → Deoxyinosine [cytosol] + H+ [cytosol] | several | - | WP_020883685.1 | -
DSERt2pp: D-serine transport in via proton symport (periplasm) | H+ [periplasm] + D-Serine [periplasm] → H+ [cytosol] + D-Serine [cytosol] | several | - | WP_014168338.1 or WP_047954813.1 | -
DURIt2pp: Deoxyuridine transport in via proton symport (periplasm) | Deoxyuridine [periplasm] + H+ [periplasm] → Deoxyuridine [cytosol] + H+ [cytosol] | several | - | WP_014169507.1 or WP_014171069.1 or WP_020883685.1 | -
DXYLUDtpp: 1-deoxy-d-xyluose transport | 1-deoxy-D-xylulose [periplasm] + H+ [periplasm] → 1-deoxy-D-xylulose [cytosol] + H+ [cytosol] | several | - | - | -
D_LACt2pp: D-lactate transport via proton symport (periplasm) | H+ [periplasm] + D-Lactate [periplasm] → H+ [cytosol] + D-Lactate [cytosol] | several | - | WP_020882668.1 | -
ETHSO3abcpp: Ethanesulfonate transport via ABC system (periplasm) | ATP [cytosol] + Ethanesulfonate [periplasm] + H2O [cytosol] → ADP [cytosol] + Ethanesulfonate [cytosol] + H+ [cytosol] + Phosphate [cytosol] | several | - | WP_014169870.1 or WP_068794566.1 or WP_079231205.1 or (WP_025204544.1 and WP_079231205.1) or (WP_063156193.1 and WP_079231205.1) or (WP_025204544.1 and WP_063156193.1 and WP_079231205.1) | -
ETOHtrpp: Ethanol reversible transport via diffusion (periplasm) | Ethanol [periplasm] ⇌ Ethanol [cytosol] | several | - | none (spontaneous) | -
F6Pt6_2pp: Fructose-6-phosphate transport via phosphate antiport (periplasm) | D-Fructose 6-phosphate [periplasm] + 2 Phosphate [cytosol] → D-Fructose 6-phosphate [cytosol] + 2 Phosphate [periplasm] | several | - | WP_020882733.1 | -
FACOAL50It2pp: Fatty-acid--CoA ligase (isovalerate transport via vectoral Co-A coupling) | 3-Methylbutanoic acid [periplasm] + ATP [cytosol] + CoA [cytosol] + H+ [periplasm] → AMP [cytosol] + H+ [cytosol] + Isovaleryl-CoA [cytosol] + Diphosphate [cytosol] | several | - | - | -
FADt: FAD transporter, periplasm | FAD [cytosol] → FAD [periplasm] | several | - | WP_071605454.1 | -
FALDtpp: Formaldehyde transport via diffusion (periplasm) | Formaldehyde [periplasm] ⇌ Formaldehyde [cytosol] | several | - | none (spontaneous) | -
FE3Gabcpp: Iron (III) transport via ABC system (GTP) (periplasm) | Iron (Fe3+) [periplasm] + GTP [cytosol] + H2O [cytosol] → Iron (Fe3+) [cytosol] + GDP [cytosol] + H+ [cytosol] + Phosphate [cytosol] | several | - | WP_020883033.1 | -
FEENTER2tpp: Enterochelin transport2 via ABC system periplasm | ATP [cytosol] + Enterochelin [cytosol] + H2O [cytosol] → ADP [cytosol] + Enterochelin [periplasm] + H+ [cytosol] + Phosphate [cytosol] | several | - | WP_047955582.1 | -
FEENTERtpp: Enterochelin transport (secretion) | Enterochelin [cytosol] + H+ [periplasm] → Enterochelin [periplasm] + H+ [cytosol] | several | - | WP_079231292.1 | -
FMNt: FMN transporter, periplasm | FMN [cytosol] → FMN [periplasm] | several | - | WP_071605454.1 | -
FOAMtrpp: Formamide transport | Formamide [cytosol] ⇌ Formamide [periplasm] | several | - | - | -
FRUpts2pp: Fructose transport via PEP:Pyr PTS (f6p generating) (periplasm) | D-Fructose [periplasm] + Phosphoenolpyruvate [cytosol] → D-Fructose 6-phosphate [cytosol] + Pyruvate [cytosol] | several | - | (WP_000487600.1 and WP_014170598.1) or (WP_000487600.1 and WP_006810994.1 and WP_014170598.1 and WP_014170599.1 and WP_049023279.1) | -
FRUptspp: D-fructose transport via PEP:Pyr PTS (periplasm) | D-Fructose [periplasm] + Phosphoenolpyruvate [cytosol] → D-Fructose 1-phosphate [cytosol] + Pyruvate [cytosol] | several | - | WP_014171450.1 or (WP_000487600.1 and WP_014168384.1) or (WP_000487600.1 and WP_014170920.1 and WP_049023279.1 and WP_079231852.1) | -
FUCtpp: L-fucose transport via proton symport (periplasm) | L-Fucose [periplasm] + H+ [periplasm] → L-Fucose [cytosol] + H+ [cytosol] | several | - | WP_049022890.1 | -
FUMt2_2pp: Fumarate transport via proton symport (2 H) (periplasm) | Fumarate [periplasm] + 2 H+ [periplasm] → Fumarate [cytosol] + 2 H+ [cytosol] | several | - | WP_014172087.1 | -
FUMt2_3pp: Fumarate transport via proton symport (3 H) (periplasm) | Fumarate [periplasm] + 3 H+ [periplasm] → Fumarate [cytosol] + 3 H+ [cytosol] | several | - | WP_006178930.1 or WP_020885003.1 or WP_079230839.1 | -
G3PCabcpp: Sn-glycerol-3-phosphocholine transport via ABC system (periplasm) | ATP [cytosol] + Sn-Glycero-3-phosphocholine [periplasm] + H2O [cytosol] → ADP [cytosol] + Sn-Glycero-3-phosphocholine [cytosol] + H+ [cytosol] + Phosphate [cytosol] | several | - | (WP_032680361.1 and WP_079230932.1 and WP_079231607.1) or (WP_014171997.1 and WP_014171998.1 and WP_079231607.1 and WP_079231608.1) | -
G3PEabcpp: Sn-glycerol-3-phosphoethanolamine transport via ABC system (periplasm) | ATP [cytosol] + Sn-Glycero-3-phosphoethanolamine [periplasm] + H2O [cytosol] → ADP [cytosol] + Sn-Glycero-3-phosphoethanolamine [cytosol] + H+ [cytosol] + Phosphate [cytosol] | several | - | (WP_032680361.1 and WP_079230932.1 and WP_079231607.1) or (WP_014171997.1 and WP_014171998.1 and WP_079231607.1 and WP_079231608.1) | -
G3PGabcpp: Sn-glycerol-3-phosphoglycerol transport via ABC system (periplasm) | ATP [cytosol] + Glycerophosphoglycerol [periplasm] + H2O [cytosol] → ADP [cytosol] + Glycerophosphoglycerol [cytosol] + H+ [cytosol] + Phosphate [cytosol] | several | - | (WP_032680361.1 and WP_079230932.1 and WP_079231607.1) or (WP_014171997.1 and WP_014171998.1 and WP_079231607.1 and WP_079231608.1) | -
G3PIabcpp: Sn-glycerol-3-phosphoethanolamine transport via ABC system (periplasm) | ATP [cytosol] + Sn-Glycero-3-phospho-1-inositol [periplasm] + H2O [cytosol] → ADP [cytosol] + Sn-Glycero-3-phospho-1-inositol [cytosol] + H+ [cytosol] + Phosphate [cytosol] | several | - | (WP_032680361.1 and WP_079230932.1 and WP_079231607.1) or (WP_014171997.1 and WP_014171998.1 and WP_079231607.1 and WP_079231608.1) | -
G3PSabcpp: Sn-glycerol-3-phosphoserine transport via ABC system (periplasm) | ATP [cytosol] + Glycerophosphoserine [periplasm] + H2O [cytosol] → ADP [cytosol] + Glycerophosphoserine [cytosol] + H+ [cytosol] + Phosphate [cytosol] | several | - | (WP_032680361.1 and WP_079230932.1 and WP_079231607.1) or (WP_014171997.1 and WP_014171998.1 and WP_079231607.1 and WP_079231608.1) | -
G6Pt6_2pp: Glucose-6-phosphate transport via phosphate antiport (periplasm) | D-Glucose 6-phosphate [periplasm] + 2 Phosphate [cytosol] → D-Glucose 6-phosphate [cytosol] + 2 Phosphate [periplasm] | several | - | WP_020882733.1 | -